A KEGG organism pathway
Organism: Sphingomonas sp. CL5.1 (Prokaryotes > Bacteria > Alphaproteobacteria > Sphingomonas)
The steps and any description are KEGG's general ones. This genome's genes are matched to them by orthology.

Reactions
4-Isopropylbenzaldehyde => p-Cumate. 4-Isopropylbenzaldehyde + NAD+ + H2O <=> p-Cumate + NADH + H+ (R05235, EC 1.2.1.29). Catalysed by p-cumic aldehyde dehydrogenase: F9288_17255.
2-Hydroxy-2,4-pentadienoate => 4-Hydroxy-2-oxopentanoate. 2-Hydroxy-2,4-pentadienoate + H2O <=> 4-Hydroxy-2-oxopentanoate (R02601, EC 4.2.1.80). Catalysed by 2-keto-4-pentenoate hydratase: F9288_08005, F9288_17100, F9288_18420; 2-oxopent-4-enoate/cis-2-oxohex-4-enoate hydratase: F9288_18805.
4-Hydroxy-2-oxopentanoate => Pyruvate + Acetaldehyde. Acetaldehyde + Pyruvate <=> 4-Hydroxy-2-oxopentanoate (R00750, EC 4.1.3.39). Catalysed by 4-hydroxy 2-oxovalerate aldolase: dmpG (F9288_17110), dmpG (F9288_18410), dmpG (F9288_18795).
Acetaldehyde <=> Acetyl-CoA. Acetaldehyde + CoA + NAD+ <=> Acetyl-CoA + NADH + H+ (R00228, EC 1.2.1.10). Catalysed by acetaldehyde dehydrogenase: F9288_17105, F9288_18415, F9288_18800.
2-Hydroxy-5-methyl-cis,cis-muconic semialdehyde => 2-Hydroxy-5-methyl-cis,cis-muconate. 2-Hydroxy-5-methyl-cis,cis-muconic semialdehyde + NAD+ + H2O <=> 2-Hydroxy-5-methyl-cis,cis-muconate + NADH + H+ (R05353, EC 1.2.1.85). Catalysed by aminomuconate-semialdehyde/2-hydroxymuconate-6-semialdehyde dehydrogenase: F9288_18425.
2-Hydroxy-5-methyl-cis,cis-muconate <=> 2-Oxo-5-methyl-cis-muconate (R05389, EC 5.3.2.6). Catalysed by 4-oxalocrotonate tautomerase: F9288_20500.
2-Oxo-5-methyl-cis-muconate => 2-Hydroxy-cis-hex-2,4-dienoate. 2-Oxo-5-methyl-cis-muconate <=> 2-Hydroxy-cis-hex-2,4-dienoate + CO2 (R05374, EC 4.1.1.77). Catalysed by 2-oxo-3-hexenedioate decarboxylase: F9288_18405.
2-Hydroxy-cis-hex-2,4-dienoate => 4-Hydroxy-2-oxohexanoic acid. 2-Hydroxy-cis-hex-2,4-dienoate + H2O <=> 4-Hydroxy-2-oxohexanoic acid (R05864, EC 4.2.1.132). Catalysed by 2-oxopent-4-enoate/cis-2-oxohex-4-enoate hydratase: F9288_18805.

Name of this pathway: Xylene degradation - Sphingomonas sp. CL5.1
KEGG pathway spcl00622
Class: Metabolism > Xenobiotics biodegradation and metabolism
